Pathway: Selenocompound metabolism - Alteromonas mediterranea U7
KEGG pathway amae00450
Organism: Alteromonas mediterranea U7 (Prokaryotes > Bacteria > other Gammaproteobacteria > Alteromonas)
Derived from the reference map by orthology, which does not show that the pathway is active here.
Class: Metabolism > Metabolism of other amino acids

## Reactions
* L-Selenocysteine => L-Alanine + Hydrogen selenide. L-Selenocysteine + Reduced acceptor <=> Hydrogen selenide + L-Alanine + Acceptor (R03599, EC 4.4.1.16). Catalysed by cysteine desulfurase / selenocysteine lyase: I876_13405.
* Selenate => Adenylyl selenate. ATP + Selenate <=> Diphosphate + Adenylyl selenate (R04929, EC 2.7.7.4). Catalysed by sulfate adenylyltransferase subunit 1: I876_06160; sulfate adenylyltransferase subunit 2: I876_06175.
* L-Selenocystathionine => Selenohomocysteine. L-Selenocystathionine + H2O <=> Selenohomocysteine + Ammonia + Pyruvate (R04941, EC 4.4.1.13). Catalysed by cysteine-S-conjugate beta-lyase: I876_15475, I876_10645.
* Selenohomocysteine => L-Selenomethionine. Selenohomocysteine + 5-Methyltetrahydropteroyltri-L-glutamate <=> L-Selenomethionine + Tetrahydropteroyltri-L-glutamate (R09365, EC 2.1.1.13, 2.1.1.14). Catalysed by 5-methyltetrahydrofolate--homocysteine methyltransferase: I876_05490; 5-methyltetrahydropteroyltriglutamate--homocysteine methyltransferase: I876_11585.
* L-Selenomethionine => Selenomethionyl-tRNA(Met). ATP + L-Selenomethionine + tRNA(Met) <=> AMP + Diphosphate + Selenomethionyl-tRNA(Met) (R04773, EC 6.1.1.10). Catalysed by methionyl-tRNA synthetase: metG (I876_12120).
* Selenite => Hydrogen selenide. Hydrogen selenide + 3 NADP+ + 3 H2O <=> Selenite + 3 NADPH + 5 H+ (R03596, EC 1.8.1.9). Catalysed by thioredoxin reductase (NADPH): I876_08855.
* Methylselenic acid => Methaneselenol. 2 NADPH + 2 H+ + Methylselenic acid <=> 2 NADP+ + 2 H2O + Methaneselenol (R09372, EC 1.8.1.9). Catalysed by thioredoxin reductase (NADPH): I876_08855.
